Xenobiotic tolerance in an organism or community that the file does not name
Subsystem of 790 (emmaatlls/git_repository_emma), a genome-scale metabolic model of an organism or community that the file does not name. It holds 11 reactions and 6 genes.
The model file names no subsystems; reactions are grouped by the subsystem or pathway that their identifiers have in BiGG, VMH, KEGG or MetaCyc, so a group may be only a fragment of its pathway.

1. TNT nitroreductase 4 Hydroxylamino 2 6 dinitrotoluene
   H+ + 2 NADPH + 2 4 6 Trinitrotoluene → 4 Hydroxylamino 2 6 dinitrotoluene + H2O + 2 NADP+  (cytosol)
   Genes: COMOFD_00199 or COMOFD_00633 or COMOFD_04446

2. 2 4 6 dinitrotoluene meisenheimer dihydrideTNT derived hydroxylamines condensation
   4 Hydroxylamino 2 6 dinitrotoluene + 2 4 6 trinitrotoluene Meisenheimer dihydride complex → N N bis 3 5 dinitrotolyl amine + H2O + Nitrite  (cytosol)
   Genes: none (spontaneous)

3. N N bis 3 5 dinitrotolyl  amine extrusion pump
   N N bis 3 5 dinitrotolyl amine [cytosol] + H+ [periplasm] → N N bis 3 5 dinitrotolyl amine [extracellular space] + H+ [cytosol]
   Genes: COMOFD_02566 and COMOFD_02567 and COMOFD_02568

4. TNT nitroreductase 4 Hydroxylamino 2 6 dinitrotoluene
   H+ + 2 NADH + 2 4 6 Trinitrotoluene → 4 Hydroxylamino 2 6 dinitrotoluene + H2O + 2 NAD+  (cytosol)
   Genes: COMOFD_00199

5. TNT nitroreductase 2 Hydroxylamino 4 6 dinitrotoluene
   H+ + 2 NADPH + 2 4 6 Trinitrotoluene → 2 Hydroxylamino 4 6 dinitrotoluene + H2O + 2 NADP+  (cytosol)
   Genes: COMOFD_00199 or COMOFD_00633 or COMOFD_04446

6. 2 4 6 dinitrotoluene meisenheimer dihydrideTNT derived hydroxylamines condensation
   2 Hydroxylamino 4 6 dinitrotoluene + 2 4 6 trinitrotoluene Meisenheimer dihydride complex → N 2 methyl 3 5 dinitrophenyl 4 methyl 3 5 dinitroaniline + H2O + Nitrite  (cytosol)
   Genes: none (spontaneous)

7. N  2 methyl 3 5 dinitrophenyl  4 methyl 3 5 dinitroaniline extrusion pump
   N 2 methyl 3 5 dinitrophenyl 4 methyl 3 5 dinitroaniline [cytosol] + H+ [periplasm] → N 2 methyl 3 5 dinitrophenyl 4 methyl 3 5 dinitroaniline [extracellular space] + H+ [cytosol]
   Genes: COMOFD_02566 and COMOFD_02567 and COMOFD_02568

8. TNT nitroreductase 2 Hydroxylamino 4 6 dinitrotoluene
   H+ + 2 NADH + 2 4 6 Trinitrotoluene → 2 Hydroxylamino 4 6 dinitrotoluene + H2O + 2 NAD+  (cytosol)
   Genes: COMOFD_00199

9. TNT nitroreductase Meisenheimer monohydride complex forming
   H+ + NADPH + 2 2 4 6 Trinitrotoluene → NADP+ + 2 2 4 6 Trinitrotoluene Meisenheimer monohydride complex  (cytosol)
   Genes: COMOFD_00633

10. TNT nitroreductase Meisenheimer dihydride complex forming
   H+ + NADPH + 2 2 4 6 Trinitrotoluene Meisenheimer monohydride complex → NADP+ + 2 2 4 6 trinitrotoluene Meisenheimer dihydride complex  (cytosol)
   Genes: COMOFD_00633

11. 2 4 6 trinitrotoluene extrusion pump
   H+ [periplasm] + 2 4 6 Trinitrotoluene [cytosol] → H+ [cytosol] + 2 4 6 Trinitrotoluene [extracellular space]
   Genes: COMOFD_02566 and COMOFD_02567 and COMOFD_02568

Genes: COMOFD_02566, COMOFD_02567, COMOFD_02568, COMOFD_00199, COMOFD_00633, COMOFD_04446